Tyrosine metabolism in Gardnerella vaginalis
Subsystem of 2702.337 (emmamglass/bacterialvaginosis_interactions), a genome-scale metabolic model of Gardnerella vaginalis. It holds 5 reactions and 5 genes.
The model file names no subsystems; reactions are grouped by the subsystem or pathway that their identifiers have in BiGG, VMH, KEGG or MetaCyc, so a group may be only a fragment of its pathway.
Gene identifiers with a prefix, such as gvg:HMPREF0421_20841, appear to be sequence matches in KEGG and can belong to other species.

- 3,4-Dihydroxymandelaldehyde + NADH + H+ <=> 3,4-Dihydroxyphenylethyleneglycol + NAD in the cytosol. 3,4-Dihydroxyphenylglycolaldehyde Reductase (EC 1.1.1.1), encoded by gvg:HMPREF0421_20841 or gvh:HMPREF9231_0240.
- p-hydroxyphenylpyruvate => 4-Hydroxy-enol-phenylpyruvate in the cytosol. 3-(4-Hydroxyphenyl)pyruvate keto-enol-isomerase (EC 5.3.2.1), encoded by sye:Syncc9902_1470.
- 5-Carboxy-2-oxohept-3-enedioate + H+ => 2-Hydroxyhepta-2,4-dienedioate + CO2 in the cytosol. 5-Oxopent-3-ene-1,2,5-tricarboxylate carboxy-lyase (EC 4.1.1.68), encoded by aad:TC41_0457.
- 2-Oxohept-3-enedioate <=> 2-Hydroxyhepta-2,4-dienedioate in the cytosol. rxn02885 (EC 5.3.2.M1, 5.3.3.-), encoded by aad:TC41_0457.
- L-Dopa + O2 => 4-(L-Alanin-3-yl)-2-hydroxy-cis,cis-muconate 6-semialdehyde + H+ in the cytosol. 3,4-Dihydroxy-L-Phenylalanine:Oxygen 4,5-Oxidoreductase (Recyclizing) (EC 1.13.11.-, 1.13.11.29), encoded by mtv:RVBD_0781.